Methionine Metabolism in an organism or community that the file does not name
Subsystem of 1167 (emmaatlls/git_repository_emma), a genome-scale metabolic model of an organism or community that the file does not name. It holds 23 reactions and 28 genes.
The model file names no subsystems; reactions are grouped by the subsystem or pathway that their identifiers have in BiGG, VMH, KEGG or MetaCyc, so a group may be only a fragment of its pathway.

reaction | equation | compartment | EC | gene rule | PMID
HSERTA: Homoserine O trans acetylase | Acetyl-CoA + L-Homoserine => O Acetyl L homoserine + Coenzyme A | cytosol | 2.3.1.31 | BDLOJB_02993 or BDLOJB_02996 | -
AHSERL2: O acetylhomoserine  thiol  lyase | O Acetyl L homoserine + Hydrogen sulfide => Acetate + H+ + L-Homocysteine | cytosol | 2.5.1.49 | BDLOJB_02201 or BDLOJB_02993 or BDLOJB_02999 | -
METB1: Metb1 (rev) | O Acetyl L homoserine + L-Cysteine <=> Acetate + L-Cystathionine + H+ | cytosol | 2.5.1.48 | BDLOJB_02201 | -
CYSTGL: Cystathionine g lyase | L-Cystathionine + H2O => 2-Oxobutanoate + L-Cysteine + Ammonium | cytosol | 4.4.1.1 | BDLOJB_02201 | -
SHSL1: O-succinylhomoserine lyase (L-cysteine) | L-Cysteine + O-Succinyl-L-homoserine => L-Cystathionine + H+ + Succinate | cytosol | 2.5.1.48 | BDLOJB_02201 or BDLOJB_02993 | -
CYSTL: Cystathionine b-lyase | L-Cystathionine + H2O => L-Homocysteine + Ammonium + Pyruvate | cytosol | 4.4.1.8 | BDLOJB_02201 or BDLOJB_03825 | -
AHCi: Adenosylhomocysteinase | S-Adenosyl-L-homocysteine + H2O <=> Adenosine + L-Homocysteine | cytosol | 3.3.1.1 | BDLOJB_03090 | -
CYSTS: Cystathionine beta synthase | L-Homocysteine + L-Serine => L-Cystathionine + H2O | cytosol | 4.2.1.22 | BDLOJB_03517 or BDLOJB_04257 | -
HCYSMT: Homocysteine S-methyltransferase | S-Adenosyl-L-methionine + L-Homocysteine => S-Adenosyl-L-homocysteine + H+ + L-Methionine | cytosol | 2.1.1.10 | BDLOJB_03324 or BDLOJB_03422 | -
AHCYSNS: S-adenosylhomocysteine nucleosidase | S-Adenosyl-L-homocysteine + H2O => Adenine + S-Ribosyl-L-homocysteine | cytosol | 3.2.2.9 | BDLOJB_01637 or BDLOJB_01638 | -
CYTOM: Cytosine 5 methyltransferase | S-Adenosyl-L-methionine + Cytosine <=> 5-Methylcytosine + S-Adenosyl-L-homocysteine + H+ | cytosol | 2.1.1.37 | BDLOJB_02135 or BDLOJB_02823 | -
METAT: Methionine adenosyltransferase | ATP + H2O + L-Methionine => S-Adenosyl-L-methionine + Phosphate + Diphosphate | cytosol | 2.5.1.6 | BDLOJB_02990 | -
METGL: Methionine g lyase | H2O + L-Methionine => 2-Oxobutanoate + Methanethiol + Ammonium | cytosol | 4.4.1.11 | BDLOJB_02201 or BDLOJB_02999 | -
METOX1s: Methionine oxidation (spontaneous) | Hydrogen peroxide + L-Methionine => H2O + L-Methionine Sulfoxide | cytosol | - | none (spontaneous) | -
METSOXR1: L-methionine-S-oxide reductase | L-Methionine Sulfoxide + Reduced thioredoxin => H2O + L-Methionine + Oxidized thioredoxin | cytosol | 1.8.4.13, 1.8.4.14 | BDLOJB_01561 or BDLOJB_01740 or BDLOJB_02826 or BDLOJB_03136 or BDLOJB_04501 or BDLOJB_04680 or (BDLOJB_01561 and BDLOJB_02826) or (BDLOJB_01561 and BDLOJB_03136) or (BDLOJB_02826 and BDLOJB_02946) or (BDLOJB_02946 and BDLOJB_03136) or (BDLOJB_02946 and BDLOJB_04501) | -
METOX2s: Methionine oxidation 2 (spontaneous) | Hydrogen peroxide + L-Methionine => H2O + L-methionine-R-sulfoxide | cytosol | - | none (spontaneous) | -
METSOXR2: L-methionine-R-sulfoxide reductase | L-methionine-R-sulfoxide + Reduced thioredoxin => H2O + L-Methionine + Oxidized thioredoxin | cytosol | 1.8.4.14 | BDLOJB_01560 or BDLOJB_01739 or BDLOJB_02826 or BDLOJB_03136 or BDLOJB_04501 or BDLOJB_04680 or (BDLOJB_01560 and BDLOJB_02826) or (BDLOJB_01560 and BDLOJB_03136) or (BDLOJB_02826 and BDLOJB_02946) or (BDLOJB_02946 and BDLOJB_03136) or (BDLOJB_02946 and BDLOJB_04501) | -
MS_1 | L-Homocysteine + 5 Methyltetrahydropteroyltri L glutamate C25H36N8O12 <=> Tetrahydropteroyltri L glutamate C24H34N8O12 + L-Methionine | cytosol | - | BDLOJB_04474 | -
METS: Methionine synthase | 5-Methyltetrahydrofolate + L-Homocysteine => H+ + L-Methionine + 5,6,7,8-Tetrahydrofolate | cytosol | 2.1.1.13 | BDLOJB_03017 or BDLOJB_03028 or BDLOJB_03422 or BDLOJB_04840 | -
MHPGLUT: 5 methyltetrahydropteroyltriglutamate homocysteine S methyltransferase | L-Homocysteine + 5 Methyltetrahydropteroyltri L glutamate C25H36N8O12 => Tetrahydropteroyltri L glutamate C24H34N8O12 + L-Methionine | cytosol | 2.1.1.14 | BDLOJB_03028 | -
SHSL2: O succinylhomoserine lyase  H2S | Hydrogen sulfide + O-Succinyl-L-homoserine <=> L-Homocysteine + Succinate + H+ | cytosol | 2.5.1.-, 2.5.1.48 | BDLOJB_02999 | -
SHSL2r: O-succinylhomoserine lyase (H2S) | Hydrogen sulfide + O-Succinyl-L-homoserine <=> H+ + L-Homocysteine + Succinate | cytosol | 2.5.1.-, 2.5.1.48 | BDLOJB_02201 or BDLOJB_02993 | -
SHSL4r: O succinylhomoserine lyase  elimination   reversible | H2O + O-Succinyl-L-homoserine => 2-Oxobutanoate + H+ + Ammonium + Succinate | cytosol | 2.5.1.48, 4.2.99.9 | BDLOJB_02201 | -

Genes: BDLOJB_01637, BDLOJB_01638, BDLOJB_03090, BDLOJB_02201, BDLOJB_02993, BDLOJB_02999, BDLOJB_03825, BDLOJB_03517, BDLOJB_04257, BDLOJB_02135, BDLOJB_02823, BDLOJB_03324, BDLOJB_03422, BDLOJB_02996, BDLOJB_02990, BDLOJB_03017, BDLOJB_03028, BDLOJB_04840, BDLOJB_01561, BDLOJB_01740, BDLOJB_02826, BDLOJB_03136, BDLOJB_04501, BDLOJB_04680, BDLOJB_02946, BDLOJB_01560, BDLOJB_01739, BDLOJB_04474